Sialic Acid Metabolism in Pseudomonas fluorescens
Subsystem of Pseudomonas_fluorescens_PfO-1_SEED_model (yw595/SEED), a genome-scale metabolic model of Pseudomonas fluorescens. It holds 4 reactions and 3 genes.

1. Acetyl-CoA:D-glucosamine-1-phosphate N-acetyltransferase, EC 2.3.1.4
   Acetyl-CoA + D-Glucosamine1-phosphate → CoA + H+ + N-Acetyl-D-glucosamine1-phosphate  (cytosol)
   Genes: peg.4997

2. UTP:N-acetyl-alpha-D-glucosamine-1-phosphate uridylyltransferase, EC 2.7.7.23
   UTP + N-Acetyl-D-glucosamine1-phosphate ⇌ PPi + UDP-N-acetylglucosamine  (cytosol)
   Genes: peg.4997

3. N-Acyl-D-glucosamine 2-epimerase, EC 5.1.3.8
   N-Acetyl-D-glucosamine ⇌ N-Acetyl-D-mannosamine  (cytosol)
   Genes: peg.5124

4. D-Glucosamine 1-phosphate 1,6-phosphomutase, EC 5.4.2.2
   D-Glucosamine1-phosphate ⇌ D-Glucosamine phosphate  (cytosol)
   Genes: peg.831

Genes: peg.4997, peg.5124, peg.831